Cardiolipin Biosynthesis CL(16:0/18:1(11Z)/22:5(4Z,7Z,10Z,13Z,16Z)/22:5(4Z,7Z,10Z,13Z,16Z)) (SMP0092664, PW093685)

Organism: Rattus norvegicus
Category: Metabolic

Summary
Cardiolipin (CL) is an important component of the inner mitochondrial membrane where it constitutes about 20% of the total lipid composition. It is essential for the optimal function of numerous enzymes that are involved in mitochondrial energy metabolism (Wikipedia). Cardiolipin biosynthesis occurs mainly in the mitochondria, but there also exists an alternative synthesis route for CDP-diacylglycerol that takes place in the endoplasmic reticulum. This second route may supplement this pathway. All membrane-localized enzymes are coloured dark green in the image. First, dihydroxyacetone phosphate (or glycerone phosphate) from glycolysis is used by the cytosolic enzyme glycerol-3-phosphate dehydrogenase [NAD(+)] to synthesize sn-glycerol 3-phosphate. Second, the mitochondrial outer membrane enzyme glycerol-3-phosphate acyltransferase esterifies an acyl-group to the sn-1 position of sn-glycerol 3-phosphate to form 1-acyl-sn-glycerol 3-phosphate (lysophosphatidic acid or LPA). Third, the enzyme 1-acyl-sn-glycerol-3-phosphate acyltransferase converts LPA into phosphatidic acid (PA or 1,2-diacyl-sn-glycerol 3-phosphate) by esterifying an acyl-group to the sn-2 position of the glycerol backbone. PA is then transferred to the inner mitochondrial membrane to continue cardiolipin synthesis. Fourth, magnesium-dependent phosphatidate cytidylyltransferase catalyzes the conversion of PA into CDP-diacylglycerol. Fifth, CDP-diacylglycerol--glycerol-3-phosphate 3-phosphatidyltransferase synthesizes phosphatidylglycerophosphate (PGP). Sixth, phosphatidylglycerophosphatase and protein-tyrosine phosphatase dephosphorylates PGP to form phosphatidylglycerol (PG). Last, cardiolipin synthase catalyzes the synthesis of cardiolipin by transferring a phosphatidyl group from a second CDP-diacylglycerol to PG. It requires a divalent metal cation cofactor.

Proteins
Phosphatidate cytidylyltransferase (Cds2, G3V8W2); Phosphatidylglycerophosphatase and protein-tyrosine phosphatase 1 (Ptpmt1, G3V7B6); CDP-diacylglycerol--glycerol-3-phosphate 3-phosphatidyltransferase (Pgs1, D4A5W8); Cardiolipin synthase (CMP-forming) (Crls1, Q5U2V5); Glycerol-3-phosphate dehydrogenase [NAD(+)] (Gpd1l, D3ZAP9); Glycerol-3-phosphate acyltransferase 2, mitochondrial (Gpat2, D3ZI76); 1-acylglycerol-3-phosphate O-acyltransferase 1

Metabolites
CDP-DG(16:0/18:1(11Z)); CDP-DG(22:5(4Z,7Z,10Z,13Z,16Z)/22:5(4Z,7Z,10Z,13Z,16Z)); CL(16:0/18:1(11Z)/22:5(4Z,7Z,10Z,13Z,16Z)/22:5(4Z,7Z,10Z,13Z,16Z)); Coenzyme A; Cytidine monophosphate; Cytidine triphosphate; Dihydroxyacetone phosphate; Glycerol 3-phosphate; Hydrogen Ion; LPA(16:0/0:0); NAD; NADH; PA(16:0/18:1(11Z)); PG(16:0/18:1(11Z)); PGP(16:0/18:1(11Z)); Palmityl-CoA; Phosphate; Pyrophosphate; Water; cis-Vaccenoyl-CoA

Reactions
1. NADH + Dihydroxyacetone phosphate + Hydrogen Ion => NAD + Glycerol 3-phosphate; enzyme: Glycerol-3-phosphate dehydrogenase [NAD(+)], cytoplasmic (Gpd1l)
2. Palmityl-CoA + Glycerol 3-phosphate => Coenzyme A + LPA(16:0/0:0); enzyme: Glycerol-3-phosphate acyltransferase 2, mitochondrial (Gpat2)
3. LPA(16:0/0:0) + cis-Vaccenoyl-CoA => Coenzyme A + PA(16:0/18:1(11Z)); enzyme: 1-acylglycerol-3-phosphate O-acyltransferase 1
4. Transport: PA(16:0/18:1(11Z)) [Mitochondrial Outer Membrane] => PA(16:0/18:1(11Z)) [Mitochondrial Inner Membrane]
5. Cytidine triphosphate + PA(16:0/18:1(11Z)) => CDP-DG(16:0/18:1(11Z)) + Pyrophosphate; enzyme: Phosphatidate cytidylyltransferase (Cds2); EC 2.7.7.41
6. CDP-DG(16:0/18:1(11Z)) + Glycerol 3-phosphate => Cytidine monophosphate + PGP(16:0/18:1(11Z)); enzyme: CDP-diacylglycerol--glycerol-3-phosphate 3-phosphatidyltransferase (Pgs1); EC 2.7.8.5
7. Water + PGP(16:0/18:1(11Z)) => PG(16:0/18:1(11Z)) + Phosphate; enzyme: Phosphatidylglycerophosphatase and protein-tyrosine phosphatase 1 (Ptpmt1)
8. CDP-DG(22:5(4Z,7Z,10Z,13Z,16Z)/22:5(4Z,7Z,10Z,13Z,16Z)) + PG(16:0/18:1(11Z)) => Cytidine monophosphate + CL(16:0/18:1(11Z)/22:5(4Z,7Z,10Z,13Z,16Z)/22:5(4Z,7Z,10Z,13Z,16Z)); enzyme: Cardiolipin synthase (CMP-forming) (Crls1)

Linked pathways
Glycolysis via Dihydroxyacetone phosphate